EMBL GEMs Cardiobacterium valvarum F0432: Cofactor and Prosthetic Group Biosynthesis
Organism: Cardiobacterium valvarum F0432
87 reactions and 67 genes.
The model file names no subsystems; reactions are grouped by the subsystem or pathway that their identifiers have in BiGG, VMH, KEGG or MetaCyc, so a group may be only a fragment of its pathway.

- Chorismate + L-Glutamine -> 4-amino-4-deoxychorismate + L-Glutamate in the cytosol. 4-amino-4-deoxychorismate synthase (EC 2.6.1.85), encoded by WP_040389304.1.
- 4-amino-4-deoxychorismate -> 4-Aminobenzoate + H+ + Pyruvate in the cytosol. 4-aminobenzoate synthase (EC 4.1.3.38), encoded by WP_006985229.1 or WP_040389304.1.
- 4-Aminobenzoate + 6-hydroxymethyl-dihydropterin pyrophosphate -> Dihydropteroate + Diphosphate in the cytosol. Dihydropteroate synthase (EC 2.5.1.15), encoded by WP_006985594.1.
- ATP + Dihydropteroate + L-Glutamate -> ADP + 7,8-Dihydrofolate + H+ + Phosphate in the cytosol. Dihydrofolate synthase (EC 6.3.2.17), encoded by WP_006986036.1.
- 7,8-Dihydrofolate + H+ + NADPH <-> NADP+ + 5,6,7,8-Tetrahydrofolate in the cytosol. Dihydrofolate reductase (EC 1.5.1.3), encoded by WP_006986042.1.
- Glyceraldehyde 3-phosphate + H+ + Pyruvate -> CO2 + 1-deoxy-D-xylulose 5-phosphate in the cytosol. 1-deoxy-D-xylulose 5-phosphate synthase (EC 2.2.1.7), no gene assigned.
- 1-deoxy-D-xylulose 5-phosphate + NAD+ + O-Phospho-4-hydroxy-L-threonine -> CO2 + H+ + 2 H2O + NADH + Pyridoxine 5'-phosphate + Phosphate in the cytosol. Pyridoxine 5'-phosphate synthase, encoded by WP_006985826.1.
- O2 + Pyridoxine 5'-phosphate -> Hydrogen peroxide + Pyridoxal 5'-phosphate in the cytosol. Pyridoxine 5'-phosphate oxidase (EC 1.4.3.5), encoded by WP_006986498.1.
- D-Alanine + Pyridoxal 5'-phosphate -> Pyridoxamine 5'-phosphate + Pyruvate in the cytosol. D-alanine transaminase, encoded by WP_006984499.1.
- H2O + Pyridoxamine 5'-phosphate -> Phosphate + Pyridoxamine in the cytosol. Hypothetical enyme (EC 3.1.3.74), encoded by WP_006986197.1.
- ATP + Pyridoxamine -> ADP + H+ + Pyridoxamine 5'-phosphate in the cytosol. Pyridoxamine kinase (EC 2.7.1.35), encoded by WP_006984681.1.
- H2O + O2 + Pyridoxamine 5'-phosphate -> Hydrogen peroxide + Ammonium + Pyridoxal 5'-phosphate in the cytosol. Pyridoxamine 5'-phosphate oxidase (EC 1.4.3.5), encoded by WP_006986498.1.
- L-Alanine + Pyridoxal 5'-phosphate -> Pyridoxamine 5'-phosphate + Pyruvate in the cytosol. Alanine transaminase, encoded by WP_006984499.1.
- H2O + Pyridoxal 5'-phosphate -> Phosphate + Pyridoxal in the cytosol. Pyridoxal 5-phosphate phosphatase (EC 3.1.3.74), encoded by WP_006984041.1 or WP_006986197.1 or WP_006987050.1.
- ATP + Pyridoxal -> ADP + H+ + Pyridoxal 5'-phosphate in the cytosol. Pyridoxal kinase (EC 2.7.1.35), encoded by WP_006984681.1.
- H2O + Pyridoxine 5'-phosphate -> Phosphate + Pyridoxine in the cytosol. Pyridoxine 5-phosphate phosphatase (EC 3.1.3.74), encoded by WP_006984041.1 or WP_006986197.1.
- ATP + Pyridoxine -> ADP + H+ + Pyridoxine 5'-phosphate in the cytosol. Pyridoxine kinase (EC 2.7.1.35), encoded by WP_006984681.1.
- ATP + L-Cysteine + L-Glutamate -> ADP + Gamma-L-Glutamyl-L-cysteine + H+ + Phosphate in the cytosol. Gamma-glutamylcysteine synthetase (EC 6.3.2.2), encoded by WP_083826168.1.
- ATP + Gamma-L-Glutamyl-L-cysteine + Glycine -> ADP + Reduced glutathione + H+ + Phosphate in the cytosol. Glutathione synthetase (EC 6.3.2.3), encoded by WP_006984479.1.
- ATP + L-Glutamate + TRNA (Glu) -> AMP + L-Glutamyl-tRNA(Glu) + Diphosphate in the cytosol. Glutamyl-tRNA synthetase (EC 6.1.1.24), encoded by WP_006985285.1.
- L-Glutamyl-tRNA(Glu) + H+ + NADPH -> L-Glutamate 1-semialdehyde + NADP+ + TRNA (Glu) in the cytosol. Glutamyl-tRNA reductase (EC 1.2.1.70), encoded by WP_083826171.1.
- L-Glutamate 1-semialdehyde <-> 5-Amino-4-oxopentanoate in the cytosol. Glutamate-1-semialdehyde aminotransferase (EC 5.4.3.8), encoded by WP_006986496.1.
- 2 5-Amino-4-oxopentanoate -> H+ + 2 H2O + Porphobilinogen in the cytosol. Porphobilinogen synthase (EC 4.2.1.24), encoded by WP_006985058.1.
- H2O + 4 Porphobilinogen -> Hydroxymethylbilane + 4 Ammonium in the cytosol. Hydroxymethylbilane synthase (EC 4.3.1.8), encoded by WP_006986488.1.
- Hydroxymethylbilane -> H2O + Uroporphyrinogen III in the cytosol. Uroporphyrinogen-III synthase (EC 4.2.1.75), no gene assigned.
- 4 H+ + Uroporphyrinogen III -> 4 CO2 + Coproporphyrinogen III in the cytosol. Uroporphyrinogen decarboxylase (uroporphyrinogen III) (EC 4.1.1.37), encoded by WP_006985630.1.
- Coproporphyrinogen III + 2 H+ + O2 -> 2 CO2 + 2 H2O + Protoporphyrinogen IX in the cytosol. Coproporphyrinogen oxidase (O2 required) (EC 1.3.3.3), encoded by WP_006984893.1.
- 1.5 O2 + Protoporphyrinogen IX -> 3 H2O + Protoporphyrin in the cytosol. Protoporphyrinogen oxidase (aerobic) (EC 1.3.3.4), encoded by WP_040389203.1.
- Fe2+ + Protoporphyrin -> 2 H+ + Protoheme in the cytosol. Ferrochelatase (EC 4.99.1.1), encoded by WP_040389373.1.
- 2 S-Adenosyl-L-methionine + Coproporphyrinogen III -> 2 CO2 + 2 5'-Deoxyadenosine + 2 L-Methionine + Protoporphyrinogen IX in the cytosol. Oxygen Independent coproporphyrinogen-III oxidase (EC 1.3.99.22), encoded by WP_006986269.1 or WP_040388953.1.
- 5'-Deoxyadenosine + H2O -> 5'-deoxyribose + Adenine in the cytosol. 5'-deoxyadenosine nuclosidase, no gene assigned.
- L-Glutamate + 2-Oxo-3-hydroxy-4-phosphobutanoate <-> 2-Oxoglutarate + O-Phospho-4-hydroxy-L-threonine in the cytosol. O-Phospho-4-hydroxy-L-threonine:2-oxoglutarate aminotransferase (EC 2.6.1.52), encoded by WP_006984628.1.
- Chorismate -> 4-Hydroxybenzoate + Pyruvate in the cytosol. Chorismate pyruvate lyase (EC 4.1.3.40), encoded by WP_006984949.1.
- 4-Hydroxybenzoate + All-trans-Octaprenyl diphosphate -> 3-Octaprenyl-4-hydroxybenzoate + Diphosphate in the cytosol. Hydroxybenzoate octaprenyltransferase (EC 2.5.1.39), encoded by WP_006984637.1 or WP_006985598.1.
- 3-Octaprenyl-4-hydroxybenzoate + H+ -> 2-Octaprenylphenol + CO2 in the cytosol. Octaprenyl-hydroxybenzoate decarboxylase (EC 4.1.1.98), no gene assigned.
- 2-Octaprenylphenol + 0.5 O2 -> 2-Octaprenyl-6-hydroxyphenol in the cytosol. 2-Octaprenylphenol hydroxylase, encoded by WP_006985926.1.
- D-Ribulose 5-phosphate -> 3,4-dihydroxy-2-butanone 4-phosphate + Formate + H+ in the cytosol. 3,4-Dihydroxy-2-butanone-4-phosphate synthase (EC 4.1.99.12), encoded by WP_006984504.1.
- 4-(1-D-Ribitylamino)-5-aminouracil + 3,4-dihydroxy-2-butanone 4-phosphate -> 6,7-Dimethyl-8-(1-D-ribityl)lumazine + 2 H2O + Phosphate in the cytosol. Riboflavin synthase (EC 2.5.1.78), encoded by WP_006984505.1.
- 2 6,7-Dimethyl-8-(1-D-ribityl)lumazine -> 4-(1-D-Ribitylamino)-5-aminouracil + Riboflavin in the cytosol. Riboflavin synthase (EC 2.5.1.9), encoded by WP_006984503.1 or WP_006984505.1.
- H+ + NADPH + Riboflavin -> NADP+ + Reduced riboflavin in the cytosol. Flavin reductase (EC 1.5.1.41), encoded by WP_006986484.1.
- H+ + NADH + Riboflavin -> NAD+ + Reduced riboflavin in the cytosol. Flavin reductase (NAD) (EC 1.5.1.41), encoded by WP_006986484.1.
- ATP + Riboflavin -> ADP + FMN + H+ in the cytosol. Riboflavin kinase (EC 2.7.1.26), encoded by WP_006985922.1 or WP_050809066.1.
- ATP + FMN + H+ -> FAD + Diphosphate in the cytosol. FMN adenylyltransferase (EC 2.7.7.2), encoded by WP_050809066.1.
- D-Erythrose 4-phosphate + H2O + NAD+ <-> 4-Phospho-D-erythronate + 2 H+ + NADH in the cytosol. Erythrose 4-phosphate dehydrogenase (EC 1.2.1.72), no gene assigned.
- 4-Phospho-D-erythronate + NAD+ <-> H+ + NADH + 2-Oxo-3-hydroxy-4-phosphobutanoate in the cytosol. Erythronate 4-phosphate (4per) dehydrogenase (EC 1.1.1.290), no gene assigned.
- FAD + H+ + NADH -> FADH2 + NAD+ in the cytosol. FAD reductase (EC 1.5.1.45), encoded by WP_006984060.1.
- ATP + GDP -> AMP + H+ + Guanosine 3',5'-bis(diphosphate) in the cytosol. GDP diphosphokinase (EC 2.7.6.5), encoded by WP_006984987.1 or WP_006985706.1.
- H2O + Guanosine 3',5'-bis(diphosphate) -> GDP + Diphosphate in the cytosol. Guanosine-3',5'-bis(diphosphate) 3'-diphosphatase (EC 3.1.7.2), encoded by WP_006985706.1.
- GTP + H2O -> 2-Amino-4-hydroxy-6-(erythro-1,2,3-trihydroxypropyl)dihydropteridine triphosphate + Formate + H+ in the cytosol. GTP cyclohydrolase I (EC 3.5.4.16), encoded by WP_006984712.1.
- 2-Amino-4-hydroxy-6-(erythro-1,2,3-trihydroxypropyl)dihydropteridine triphosphate + H2O -> Dihydroneopterin monophosphate + H+ + Diphosphate in the cytosol. Dihydroneopterin triphosphate pyrophosphatase (EC 3.6.1.67), encoded by WP_006984163.1 or WP_006986229.1 or WP_040388861.1 or WP_040389172.1.
- Dihydroneopterin monophosphate + H2O -> Dihydroneopterin + Phosphate in the cytosol. Dihydroneopterin monophosphate dephosphorylase (EC 3.6.1.-), encoded by WP_006984163.1 or WP_006984343.1 or WP_040388861.1 or WP_040389172.1.
- Dihydroneopterin <-> 6-hydroxymethyl dihydropterin + Glycolaldehyde in the cytosol. Dihydroneopterin aldolase reversible (EC 4.1.2.25), no gene assigned.
- 6-hydroxymethyl dihydropterin + ATP -> 6-hydroxymethyl-dihydropterin pyrophosphate + AMP + H+ in the cytosol. 6-hydroxymethyl-dihydropterin pyrophosphokinase (EC 2.7.6.3), encoded by WP_006985513.1.
- GTP + 3 H2O -> 2,5-Diamino-6-(ribosylamino)-4-(3H)-pyrimidinone 5'-phosphate + Formate + 2 H+ + Diphosphate in the cytosol. GTP cyclohydrolase II (25drapp) (EC 3.5.4.25), encoded by WP_006984504.1.
- 2,5-Diamino-6-(ribosylamino)-4-(3H)-pyrimidinone 5'-phosphate + H+ + H2O -> 5-Amino-6-(5'-phosphoribosylamino)uracil + Ammonium in the cytosol. Diaminohydroxyphosphoribosylaminopryrimidine deaminase (25drapp) (EC 3.5.4.26), encoded by WP_006984502.1.
- 5-Amino-6-(5'-phosphoribosylamino)uracil + H+ + NADPH -> 5-Amino-6-(5'-phosphoribitylamino)uracil + NADP+ in the cytosol. 5-amino-6-(5-phosphoribosylamino)uracil reductase (EC 1.1.1.193), encoded by WP_006984502.1.
- 5-Amino-6-(5'-phosphoribitylamino)uracil + H2O -> 4-(1-D-Ribitylamino)-5-aminouracil + Phosphate in the cytosol. Pyrimidine phosphatase (EC 3.1.3.-), no gene assigned.
- ATP + GTP -> AMP + Guanosine 3'-diphosphate 5'-triphosphate + H+ in the cytosol. GTP diphosphokinase (EC 2.7.6.5), encoded by WP_006984987.1.
- Guanosine 3'-diphosphate 5'-triphosphate + H2O -> GTP + Diphosphate in the cytosol. Guanosine 3'-diphosphate 5'-triphosphate 3'-diphosphatase (EC 3.1.7.2), encoded by WP_006985706.1.
- Guanosine 3'-diphosphate 5'-triphosphate + H2O -> H+ + Phosphate + Guanosine 3',5'-bis(diphosphate) in the cytosol. Guanosine-5'-triphosphate,3'-diphosphate diphosphatase (EC 3.6.1.40), encoded by WP_006986351.1.
- 4-Methyl-5-(2-hydroxyethyl)-thiazole + ATP -> 4-Methyl-5-(2-phosphoethyl)-thiazole + ADP + H+ in the cytosol. Hydroxyethylthiazole kinase (EC 2.7.1.50), encoded by WP_006984060.1.
- 2-Methyl-4-amino-5-hydroxymethylpyrimidine diphosphate + 4-Methyl-5-(2-phosphoethyl)-thiazole + H+ -> Diphosphate + Thiamin monophosphate in the cytosol. Thiamine-phosphate diphosphorylase (EC 2.5.1.3), encoded by WP_006984061.1.
- ATP + Thiamin monophosphate -> ADP + Thiamine diphosphate in the cytosol. Thiamine-phosphate kinase (EC 2.7.4.16), no gene assigned.
- 4-Amino-5-hydroxymethyl-2-methylpyrimidine + ATP -> 4-Amino-2-methyl-5-phosphomethylpyrimidine + ADP + H+ in the cytosol. Hydroxymethylpyrimidine kinase (ATP) (EC 2.7.1.49), encoded by WP_006984132.1 or WP_006984681.1 or WP_006985282.1.
- 4-Amino-2-methyl-5-phosphomethylpyrimidine + ATP -> 2-Methyl-4-amino-5-hydroxymethylpyrimidine diphosphate + ADP in the cytosol. Phosphomethylpyrimidine kinase (EC 2.7.4.7), encoded by WP_006985282.1.
- 2-Methyl-4-amino-5-hydroxymethylpyrimidine diphosphate + H2O -> 4-Amino-2-methyl-5-phosphomethylpyrimidine + H+ + Phosphate in the cytosol. 2-Methyl-4-amino-5-hydroxymethylpyrimidine diphosphatase, encoded by WP_006987050.1.
- Isopentenyl diphosphate <-> Dimethylallyl diphosphate in the cytosol. Isopentenyl-diphosphate D-isomerase (EC 5.3.3.2), encoded by WP_006984220.1.
- Dimethylallyl diphosphate + Isopentenyl diphosphate -> Geranyl diphosphate + Diphosphate in the cytosol. Dimethylallyltranstransferase (EC 2.5.1.1), encoded by WP_006985667.1.
- Geranyl diphosphate + Isopentenyl diphosphate -> Farnesyl diphosphate + Diphosphate in the cytosol. Geranyltranstransferase (EC 2.5.1.10), encoded by WP_006985667.1.
- Farnesyl diphosphate + 5 Isopentenyl diphosphate -> All-trans-Octaprenyl diphosphate + 5 Diphosphate in the cytosol. Octaprenyl pyrophosphate synthase (EC 2.5.1.90), encoded by WP_006986310.1.
- 1,4-Dihydroxy-2-naphthoate + All-trans-Octaprenyl diphosphate -> 2-Demethylmenaquinone 8 + CO2 + H+ + Diphosphate in the cytosol. 1,4-dihydroxy-2-naphthoate octaprenyltransferase, encoded by WP_006985886.1.
- 2-Demethylmenaquinone 8 + S-Adenosyl-L-methionine -> S-Adenosyl-L-homocysteine + H+ + Menaquinone 8 in the cytosol. S-adenosylmethione:2-demethylmenaquinone methyltransferase, encoded by WP_006985924.1.
- 1,4-Dihydroxy-2-naphthoate + H+ + All-trans-Octaprenyl diphosphate -> 2-Demethylmenaquinol 8 + CO2 + Diphosphate in the cytosol. 1,4-dihydroxy-2-naphthoate octaprenyltransferase (EC 2.5.1.74), encoded by WP_006985886.1.
- 2-Demethylmenaquinol 8 + S-Adenosyl-L-methionine -> S-Adenosyl-L-homocysteine + H+ + Menaquinol 8 in the cytosol. S-adenosylmethione:2-demthylmenaquinole methyltransferase (menaquinone 8) (EC 2.1.1.163), encoded by WP_006985924.1.
- Farnesyl diphosphate + 8 Isopentenyl diphosphate -> 8 Diphosphate + Undecaprenyl diphosphate in the cytosol. Undecaprenyl diphosphate synthase (EC 2.5.1, 2.5.1.31, 2.5.1.), encoded by WP_006985904.1.
- H2O + NAD+ -> AMP + 2 H+ + NMN in the cytosol. NAD diphosphatase (EC 3.6.1.9), encoded by WP_006984720.1.
- ATP + H+ + NMN -> NAD+ + Diphosphate in the cytosol. Nicotinamide-nucleotide adenylyltransferase (EC 2.7.7.18), encoded by WP_006984052.1.
- H2O + NMN -> Ammonium + Nicotinate D-ribonucleotide in the cytosol. Nicotinamide-nucleotide amidase (EC 3.5.1.42), no gene assigned.
- ATP + NAD+ -> ADP + H+ + NADP+ in the cytosol. NAD kinase (EC 2.7.1.23), encoded by WP_006985269.1.
- ATP + Deamino-NAD+ + Ammonium -> AMP + H+ + NAD+ + Diphosphate in the cytosol. NAD synthase (nh3) (EC 6.3.1.5), encoded by WP_006984078.1.
- H2O + Nicotinamide -> Nicotinate + Ammonium in the cytosol. Nicotinamidase (EC 3.5.1.19), encoded by WP_006985708.1 or WP_006985816.1.
- O-Succinylbenzoyl-CoA -> CoA + 1,4-Dihydroxy-2-naphthoate in the cytosol. Naphthoate synthase (EC 4.1.3.36), no gene assigned.
- ATP + (R)-Pantothenate -> D-4'-Phosphopantothenate + ADP + H+ in the cytosol. Pantothenate kinase (EC 2.7.1.33), encoded by WP_040389039.1.
- D-4'-Phosphopantothenate + CTP + L-Cysteine -> N-((R)-4-Phosphopantothenoyl)-L-cysteine + CMP + H+ + Diphosphate in the cytosol. Phosphopantothenate-cysteine ligase (EC 6.3.2.5), encoded by WP_006984263.1.
- N-((R)-4-Phosphopantothenoyl)-L-cysteine + H+ -> CO2 + Pantetheine 4'-phosphate in the cytosol. Phosphopantothenoylcysteine decarboxylase (EC 4.1.1.36), encoded by WP_006984263.1.
- ATP + H+ + Pantetheine 4'-phosphate -> Dephospho-CoA + Diphosphate in the cytosol. Pantetheine-phosphate adenylyltransferase (EC 2.7.7.3), encoded by WP_006984142.1.
- ATP + Dephospho-CoA -> ADP + CoA + H+ in the cytosol. Dephospho-CoA kinase (EC 2.7.1.24), encoded by WP_006984612.1.

Genes: WP_006987050.1, WP_006985229.1, WP_040389304.1, WP_006984499.1, WP_006985924.1, WP_006984502.1, WP_006984949.1, WP_006984893.1, WP_006986269.1, WP_040388953.1, WP_006984504.1, WP_006986042.1, WP_006986036.1, WP_006985886.1, WP_006985594.1, WP_006985667.1, WP_006984163.1, WP_006984343.1, WP_040388861.1, WP_040389172.1, WP_006986229.1, WP_006984612.1, WP_006984060.1, WP_040389373.1, WP_006986484.1, WP_050809066.1, WP_006986496.1, WP_006984987.1, WP_006985706.1, WP_083826168.1, WP_083826171.1, WP_006985285.1, WP_006984479.1, WP_006984712.1, WP_006986351.1, WP_006984637.1, WP_006985598.1, WP_006986488.1, WP_006984132.1, WP_006984681.1, WP_006985282.1, WP_006985513.1, WP_006986197.1, WP_006984220.1, WP_006984720.1, WP_006985269.1, WP_006984078.1, WP_006984052.1, WP_006985708.1, WP_006985816.1, WP_006986310.1, WP_006984628.1, WP_006985926.1, WP_006986498.1, WP_006985826.1, WP_006984041.1, WP_040389039.1, WP_006985058.1, WP_006984263.1, WP_040389203.1, WP_006984142.1, WP_006985922.1, WP_006984505.1, WP_006984503.1, WP_006984061.1, WP_006985904.1, WP_006985630.1